One subsystem of EMBL GEMs Campylobacter fetus subsp testudinum 03 427, a genome-scale metabolic model of Campylobacter fetus subsp testudinum 03 427: 5 reactions and 1 gene.
The model file names no subsystems; reactions are grouped by the subsystem or pathway that their identifiers have in BiGG, VMH, KEGG or MetaCyc, so a group may be only a fragment of its pathway.

1. 4 hydroxyphenylacetate 3 monooxygenase FADH2, EC 1.14.14.9
   FADH2 + O2 + 4-Hydroxyphenylacetate → FAD + H2O + 3-4-Dihydroxyphenylacetate  (cytosol)

2. 3 4 dihydroxyphenylacetate 2 3 dioxygenase, EC 1.13.11.15
   O2 + 3-4-Dihydroxyphenylacetate → H+ + 2-Hydroxy-5-carboxymethylmuconate-Semialdehyde  (cytosol)

3. 5 carboxy 2 oxohept 3 enedioate decarboxylation
   H+ + 5-Carboxy-2-oxohept-3-enedioate → CO2 + 2-Hydroxyhepta-2-4-dienedioate  (cytosol)
   Genes: WP_023385125.1

4. 2hh24dd hydratase
   H2O + 2-Hydroxyhepta-2-4-dienedioate → 4-Hydroxy-2-ketopimelate  (cytosol)

5. 4h2kpi Lyase, EC 4.1.2.52
   4-Hydroxy-2-ketopimelate → Pyruvate + Succinic semialdehyde  (cytosol)

Subsystem: 4 hydroxyphenylacetate catabolism